Cardiolipin Biosynthesis CL(12:0/15:0/15:1(11Z)/26:1(9Z)) (PW006836)

Organism: Saccharomyces cerevisiae S288C
Source: YMDB

Reactions of these enzymes among the pathway's metabolites:
1. PA(12:0/15:0) + Hydrogen Ion + Cytidine triphosphate => Pyrophosphate + CDP-DG(12:0/15:0); enzyme: Phosphatidate cytidylyltransferase (CDS1), Phosphatidate cytidylyltransferase, mitochondrial (TAM41)
2. CDP-DG(12:0/15:0) + Glycerol 3-phosphate => PGP(16:0/16:0) + Hydrogen Ion + Cytidine monophosphate; enzyme: CDP-diacylglycerol--glycerol-3-phosphate 3-phosphatidyltransferase (PGS1)
3. PGP(16:0/16:0) + water => phosphate + PG(16:0/16:0); enzyme: Phosphatidylglycerophosphatase GEP4, mitochondrial (GEP4)
4. PG(16:0/16:0) + CDP-DG(15:1(11Z)/26:1(9Z)) => Cytidine monophosphate + Hydrogen Ion + CL(12:0/15:0/15:1(11Z)/26:1(9Z)); enzyme: Cardiolipin synthase (CRD1)
5. CL(12:0/15:0/15:1(11Z)/26:1(9Z)) => 1-MLCL(0:0/16:0/16:0/16:0); enzyme: Cld1p (N1P9W4)
6. 2-MLCL(16:0/16:0/16:0/0:0) => CL(12:0/15:0/15:1(11Z)/26:1(9Z)); enzyme: Taz1p (N1NWI7)

Proteins:
Probable 1-acyl-sn-glycerol-3-phosphate acyltransferase (SLC1, YDL052C, P33333); Glycerol-3-phosphate O-acyltransferase 1 (GPT1, YBL011W, P32784); Glycerol-3-phosphate O-acyltransferase 2 (GPT2, YKR067W, P36148); Lysophospholipid acyltransferase (ALE1, YOR175C, Q08548); CDP-diacylglycerol--glycerol-3-phosphate 3-phosphatidyltransferase (PGS1, YCL004W, P25578); Phosphatidate cytidylyltransferase (CDS1, YBR029C, P38221); Cardiolipin synthase (CRD1, YDL142C, Q07560); Lipase 5 (TGL5, YOR081C, Q12043); Lipase 4 (TGL4, YKR089C, P36165); Phosphatidylglycerophosphatase GEP4, mitochondrial (GEP4, YHR100C, P38812); Taz1p (N1NWI7); Cld1p (N1P9W4); Mitochondrial distribution and morphology protein 35 (MDM35, YKL053C-A, O60200); Mitochondrial distribution and morphology protein 10 (MDM10, YAL010C, P18409); Maintenance of mitochondrial morphology protein 1 (MMM1, YLL006W, P41800); Mitochondrial distribution and morphology protein 34 (MDM34, YGL219C, P53083); Phosphatidate cytidylyltransferase, mitochondrial (TAM41, YGR046W, P53230); Protein UPS1, mitochondrial (UPS1, YLR193C, Q05776); Lysophosphatidic acid:oleoyl-CoA acyltransferase 1 (LOA1, YPR139C, Q06508); Mitochondrial distribution and morphology protein 12 (MDM12, YOL009C, Q92328)

Metabolites:
Coenzyme A; Glycerol 3-phosphate; Pyrophosphate; LPA(16:0/0:0); Cytidine triphosphate; Palmityl-CoA; Dihydroxyacetone phosphate; Cytidine monophosphate; NADPH; NADP; hexadec-2-enoyl-CoA; palmitoyl-CoA; hydron; water; phosphate; PA(16:0/16:1(9Z)); CL(12:0/15:0/15:1(11Z)/26:1(9Z)); 1-MLCL(0:0/16:0/16:0/16:0); 2-MLCL(16:0/16:0/16:0/0:0); CDP-DG(12:0/15:0); CDP-DG(15:1(11Z)/26:1(9Z)); PA(12:0/15:0); PGP(16:0/16:0); PG(16:0/16:0); Glycerone phosphate